# Cardiolipin Biosynthesis CL(i-12:0/i-20:0/a-15:0/i-22:0) (SMP0053699, PW054607)

Organism: Homo sapiens
Category: Disease

## Summary
Cardiolipin (CL) is an important component of the inner mitochondrial membrane where it constitutes about 20% of the total lipid composition. It is essential for the optimal function of numerous enzymes that are involved in mitochondrial energy metabolism. (Wikipedia) Cardiolipin biosynthesis occurs mainly in the mitochondria, but there also exists an alternative synthesis route for CDP-diacylglycerol that takes place in the endoplasmic reticulum. This second route may supplement this pathway. All membrane-localized enzymes are coloured dark green in the image. First, dihydroxyacetone phosphate (or glycerone phosphate) from glycolysis is used by the cytosolic enzyme glycerol-3-phosphate dehydrogenase [NAD(+)] to synthesize sn-glycerol 3-phosphate. Second, the mitochondrial outer membrane enzyme glycerol-3-phosphate acyltransferase esterifies an acyl-group to the sn-1 position of sn-glycerol 3-phosphate to form 1-acyl-sn-glycerol 3-phosphate (lysophosphatidic acid or LPA). Third, the enzyme 1-acyl-sn-glycerol-3-phosphate acyltransferase converts LPA into phosphatidic acid (PA or 1,2-diacyl-sn-glycerol 3-phosphate) by esterifying an acyl-group to the sn-2 position of the glycerol backbone. PA is then transferred to the inner mitochondrial membrane to continue cardiolipin synthesis. Fourth, magnesium-dependent phosphatidate cytidylyltransferase catalyzes the conversion of PA into CDP-diacylglycerol. Fifth, CDP-diacylglycerol--glycerol-3-phosphate 3-phosphatidyltransferase synthesizes phosphatidylglycerophosphate (PGP). Sixth, phosphatidylglycerophosphatase and protein-tyrosine phosphatase dephosphorylates PGP to form phosphatidylglycerol (PG). Last, cardiolipin synthase catalyzes the synthesis of cardiolipin by transferring a phosphatidyl group from a second CDP-diacylglycerol to PG. It requires a divalent metal cation cofactor. Newly synthesized cardiolipins undergo remodeling, a process carried out by the enzyme tafazzin. A mutated tafazzin gene disrupts this post-synthetic remodeling and causes Barth syndrome (BTHS), an X-linked human disease (PMID: 16973164). BTHS patients seem to lack acyl specificity and consequently, many potential cardiolipin species can exist (PMID: 16226238).

## Reactions and transport
1. NADH + Dihydroxyacetone phosphate + Hydrogen Ion => NAD + Glycerol 3-phosphate; catalysed by Glycerol-3-phosphate dehydrogenase [NAD(+)], cytoplasmic (GPD1)
2. Isododecanoyl-CoA + Glycerol 3-phosphate => Coenzyme A + LPA(i-12:0/0:0); catalysed by Glycerol-3-phosphate acyltransferase 1, mitochondrial (GPAM)
3. LPA(i-12:0/0:0) + Isoeicosanoyl-CoA => Coenzyme A + PA(i-12:0/i-20:0); catalysed by 1-acyl-sn-glycerol-3-phosphate acyltransferase epsilon (AGPAT5)
4. Cytidine triphosphate + PA(i-12:0/i-20:0) => CDP-DG(i-12:0/i-20:0) + Pyrophosphate; catalysed by Phosphatidate cytidylyltransferase 2 (CDS2); EC 2.7.7.41
5. CDP-DG(i-12:0/i-20:0) + Glycerol 3-phosphate => Cytidine monophosphate + PGP(i-12:0/i-20:0); catalysed by CDP-diacylglycerol--glycerol-3-phosphate 3-phosphatidyltransferase, mitochondrial (PGS1); EC 2.7.8.5
6. Water + PGP(i-12:0/i-20:0) => Phosphate + PG(i-12:0/i-20:0); catalysed by Phosphatidylglycerophosphatase and protein-tyrosine phosphatase 1 (PTPMT1)
7. CDP-DG(a-15:0/i-22:0) + PG(i-12:0/i-20:0) => Cytidine monophosphate + CL(i-12:0/i-20:0/a-15:0/i-22:0); catalysed by Cardiolipin synthase (CRLS1)

## Linked pathways
Glycolysis via Dihydroxyacetone phosphate

## Proteins
Phosphatidate cytidylyltransferase 2 (CDS2, O95674); Cardiolipin synthase (CRLS1, Q9UJA2); CDP-diacylglycerol--glycerol-3-phosphate 3-phosphatidyltransferase, mitochondrial (PGS1, Q32NB8); Glycerol-3-phosphate acyltransferase 1, mitochondrial (GPAM, Q9HCL2); Glycerol-3-phosphate dehydrogenase [NAD(+)], cytoplasmic (GPD1, P21695); Phosphatidylglycerophosphatase and protein-tyrosine phosphatase 1 (PTPMT1, Q8WUK0); 1-acyl-sn-glycerol-3-phosphate acyltransferase epsilon (AGPAT5, Q9NUQ2)

## Metabolites
CDP-DG(a-15:0/i-22:0); CDP-DG(i-12:0/i-20:0); CL(i-12:0/i-20:0/a-15:0/i-22:0); Coenzyme A; Cytidine monophosphate; Cytidine triphosphate; Dihydroxyacetone phosphate; Glycerol 3-phosphate; Hydrogen Ion; Isododecanoyl-CoA; Isoeicosanoyl-CoA; LPA(i-12:0/0:0); NAD; NADH; PA(i-12:0/i-20:0); PG(i-12:0/i-20:0); PGP(i-12:0/i-20:0); Phosphate; Pyrophosphate; Water

## References
PMID 16678169, PMID 21173190, PMID 22409430, PMID 18238778, PMID 16460752, PMID 24549054, PMID 7772607, PMID 14702039, PMID 17974005